Path2Models BMID000000142567: Taurine and hypotaurine metabolism
Organism: Candidatus Liberibacter asiaticus str. gxpsy
1 reaction and 2 genes.
The model assigns no subsystems; reactions are grouped by the KEGG pathway of their KEGG reaction, so a group may be only a fragment of its pathway. Arrows are two-way because the pipeline did not curate directions.

reaction | equation | compartment | EC | gene rule | PMID
L-glutamate:NAD+ oxidoreductase (deaminating) | H2O + NAD(+) + L-glutamate ⇌ H(+) + NADH(2-) + NH4(+) + 2-oxoglutarate | intracellular | 1.4.1.2, 1.4.1.3, 1.4.1.4 | WSI_02655 or WSI_02950 | -

Genes: WSI_02655, WSI_02950